AUG25_reduced_model_CF_WT_P6_Bio141 (LewisLabUCSD/iCHO3K): FATTY ACID METABOLISM (part 5 of 7)
Organism: an organism or community that the file does not name
1290 reactions and 127 genes.

771. Very-Long-Chain (3R)-3-Hydroxyacyl Coenzyme A Dehydratase (HMR_2542)
   3(s)-hydroxy-docosa-13,16,19-all-cis-trienoyl coenzyme a → h2o + trans,cis,cis,cis-2,13,16,19-docosatetraenoyl coenzyme a  (cytosol)
   Genes: Hacd3 or Higd2a or Hacd1 or Hacd4 or Hacd2

772. Very-Long-Chain Enoyl Coenzyme A Reductase (HMR_2543)
   H+ + NADPH + trans,cis,cis,cis-2,13,16,19-docosatetraenoyl coenzyme a → NADP+ + 13z,16z,19z-docosatrienoyl coenzyme a  (cytosol)
   Genes: Tecr or Tecrl

773. Long-Chain-Fatty-Acid Coenzyme A Ligase (HMR_0385)
   atp c10h12n5o13p3 + CoA + 13z,16z,19z-docosatrienoic acid ⇌ amp c10h12n5o7p + diphosphate + 13z,16z,19z-docosatrienoyl coenzyme a  (cytosol)
   Genes: Acsl4 or Acsbg1 or Acsl3 or Acsbg2 or Slc27a2 or Acsl1 or Acsl6 or Acsl5

774. Palmitoyl Coenzyme A Hydrolase (HMR_0386)
   h2o + 13z,16z,19z-docosatrienoyl coenzyme a → H+ + CoA + 13z,16z,19z-docosatrienoic acid  (cytosol)
   Genes: LOC100753222 or LOC100753824 or Acot7 or Baat or LOC100756541 or Them5 or Them4 or LOC100772859 or LOC100773433 or LOC118238884

775. acyl-CoA thioesterase (C22:0) (RE0578C)
   h2o + docosanoyl coenzyme a → H+ + CoA + behenate, docosanoate  (cytosol)
   Genes: Acot7 or Acot11 or Acot13 or LOC100773433 or Acot6

776. acyl-coenzyme A thioesterase (n-C18:1CoA) (ACOATE1811)
   h2o + cis-vaccenoyl CoA → H+ + CoA + vaccenic acid  (cytosol)
   Genes: Acot7 or Acot11 or Acot13 or Acot12 or Them4

777. fatty-acid--CoA ligase (n-C18:12) (FACOAL1812)
   atp c10h12n5o13p3 + CoA + vaccenic acid → amp c10h12n5o7p + diphosphate + cis-vaccenoyl CoA  (cytosol)
   Genes: Acsl1 or Acsl3 or Acsbg1 or Acsl4 or Acsl6 or LOC100772169 or Acsbg2 or Acsl5 or LOC100773414 or Slc27a3

778. Very-Long-Chain 3-Oxoacyl Coenzyme A Synthase (HMR_2342)
   H+ + cis-vaccenoyl CoA + malonyl coa c24h33n7o19p3s → co2 + CoA + (13Z)-3-oxoicosenoyl-CoA(4-)  (cytosol)
   Genes: Elovl5 or Elovl1 or Elovl4 or Elovl3 or Elovl7 or LOC100763438 or Elovl2

779. Very-Long-Chain 3-Oxoacyl Coenzyme A Reductase (HMR_2343)
   H+ + NADPH + (13Z)-3-oxoicosenoyl-CoA(4-) → NADP+ + 3(s)-hydroxy-13-cis-eicosenoyl coenzyme a  (cytosol)
   Genes: Hsd17b12

780. Very-Long-Chain (3R)-3-Hydroxyacyl Coenzyme A Dehydratase (HMR_2344)
   3(s)-hydroxy-13-cis-eicosenoyl coenzyme a → h2o + trans,cis-2,13-eicosadienoyl coenzyme a  (cytosol)
   Genes: Hacd3 or Higd2a or Hacd1 or Hacd4 or Hacd2

781. Very-Long-Chain Enoyl Coenzyme A Reductase (HMR_2345)
   H+ + NADPH + trans,cis-2,13-eicosadienoyl coenzyme a → NADP+ + 13z-eicosenoyl coenzyme a  (cytosol)
   Genes: Tecr or Tecrl

782. Long-Chain-Fatty-Acid Coenzyme A Ligase (HMR_0289)
   atp c10h12n5o13p3 + CoA + 13z-eicosenoic acid ⇌ amp c10h12n5o7p + diphosphate + 13z-eicosenoyl coenzyme a  (cytosol)
   Genes: Acsl4 or Acsbg1 or Acsl3 or Acsbg2 or Slc27a2 or Acsl1 or Acsl6 or Acsl5

783. Palmitoyl Coenzyme A Hydrolase (HMR_0290)
   h2o + 13z-eicosenoyl coenzyme a → H+ + CoA + 13z-eicosenoic acid  (cytosol)
   Genes: LOC100753222 or LOC100753824 or Acot7 or Baat or LOC100756541 or Them5 or Them4 or LOC100772859 or LOC100773433 or LOC118238884

784. Fatty-Acid Synthase (HMR_2249)
   H+ + malonyl-[acyl-carrier protein] + tridecanoyl-acp → co2 + acyl carrier protein + 3-oxopentadecanoyl-acp  (cytosol)
   Genes: Fasn

785. Fatty-Acid Synthase (HMR_2250)
   H+ + NADPH + 3-oxopentadecanoyl-acp → NADP+ + 3-hydroxypentadecanoyl-acp  (cytosol)
   Genes: Fasn

786. Fatty-Acid Synthase (HMR_2251)
   3-hydroxypentadecanoyl-acp → h2o + (2e)-pentadecenoyl-acp  (cytosol)
   Genes: Fasn

787. Fatty-Acid Synthase (HMR_2252)
   H+ + NADPH + (2e)-pentadecenoyl-acp → NADP+ + pentadecanoyl-acp  (cytosol)
   Genes: Fasn

788. Oleoyl-[Acyl-Carrier-Protein] Hydrolase (HMR_2253)
   h2o + pentadecanoyl-acp → pentadecanoate c150 c15h29o2 + acyl carrier protein  (cytosol)
   Genes: Olah or Fasn

789. fatty-acid--CoA ligase (FACOAL150)
   atp c10h12n5o13p3 + CoA + pentadecanoate c150 c15h29o2 → amp c10h12n5o7p + diphosphate + pentadecanoyl coenzyme a  (cytosol)
   Genes: Acsl3

790. Palmitoyl Coenzyme A Hydrolase (HMR_0214)
   h2o + pentadecanoyl coenzyme a → H+ + CoA + pentadecanoate c150 c15h29o2  (cytosol)
   Genes: LOC100753222 or LOC100753824 or Acot7 or Baat or LOC100756541 or Them5 or Them4 or LOC100772859 or LOC100773433 or LOC118238884

791. Fatty-Acid Synthase (HMR_2254)
   H+ + malonyl-[acyl-carrier protein] + pentadecanoyl-acp → co2 + acyl carrier protein + 3-oxoheptadecanoyl-acp  (cytosol)
   Genes: Fasn

792. Fatty-Acid Synthase (HMR_2255)
   H+ + NADPH + 3-oxoheptadecanoyl-acp → NADP+ + 3-hydroxyheptadecanoyl-acp  (cytosol)
   Genes: Fasn

793. Fatty-Acid Synthase (HMR_2256)
   3-hydroxyheptadecanoyl-acp → h2o + (2e)-heptadecenoyl-acp  (cytosol)
   Genes: Fasn

794. Fatty-Acid Synthase (HMR_2257)
   H+ + NADPH + (2e)-heptadecenoyl-acp → NADP+ + heptadecanoyl-acp  (cytosol)
   Genes: Fasn

795. Oleoyl-[Acyl-Carrier-Protein] Hydrolase (HMR_2258)
   h2o + heptadecanoyl-acp → heptadecanoate c170 c17h33o2 + acyl carrier protein  (cytosol)
   Genes: Olah or Fasn

796. fatty-acid--CoA ligase (FACOAL170)
   atp c10h12n5o13p3 + CoA + heptadecanoate c170 c17h33o2 → amp c10h12n5o7p + diphosphate + heptadecanoyl coa  (cytosol)
   Genes: Acsl1 or Acsl3 or Acsbg1 or Acsl4 or Acsl6 or LOC100772169 or Acsbg2 or Acsl5 or LOC100773414 or Slc27a3

797. Palmitoyl Coenzyme A Hydrolase (HMR_0238)
   h2o + heptadecanoyl coa → H+ + CoA + heptadecanoate c170 c17h33o2  (cytosol)
   Genes: LOC100753222 or LOC100753824 or Acot7 or Baat or LOC100756541 or Them5 or Them4 or LOC100772859 or LOC100773433 or LOC118238884

798. Very-Long-Chain 3-Oxoacyl Coenzyme A Synthase (HMR_2259)
   H+ + malonyl coa c24h33n7o19p3s + heptadecanoyl coa → co2 + CoA + 3-oxononadecanoyl coenzyme a  (cytosol)
   Genes: Elovl5 or Elovl1 or Elovl4 or Elovl3 or Elovl7 or LOC100763438 or Elovl2

799. Very-Long-Chain 3-Oxoacyl Coenzyme A Reductase (HMR_2260)
   H+ + NADPH + 3-oxononadecanoyl coenzyme a → NADP+ + 3-hydroxynonadecanoyl coenzyme a  (cytosol)
   Genes: Hsd17b12

800. Very-Long-Chain (3R)-3-Hydroxyacyl Coenzyme A Dehydratase (HMR_2261)
   3-hydroxynonadecanoyl coenzyme a → h2o + (2e)-nonadecenoyl coenzyme a  (cytosol)
   Genes: Hacd3 or Higd2a or Hacd1 or Hacd4 or Hacd2

801. Very-Long-Chain Enoyl Coenzyme A Reductase (HMR_2262)
   H+ + NADPH + (2e)-nonadecenoyl coenzyme a → NADP+ + nonadecanoyl coenzyme a  (cytosol)
   Genes: Tecr or Tecrl

802. Fatty-Acid Synthase (HMR_2229)
   H+ + NADPH + 3-oxopentanoyl-acp → NADP+ + 3-hydroxypentanoyl-acp  (cytosol)
   Genes: Fasn

803. Fatty-Acid Synthase (HMR_2230)
   3-hydroxypentanoyl-acp → h2o + (2e)-pentenoyl-acp  (cytosol)
   Genes: Fasn

804. Fatty-Acid Synthase (HMR_2231)
   H+ + NADPH + (2e)-pentenoyl-acp → NADP+ + pentanoyl-acp  (cytosol)
   Genes: Fasn

805. 3-oxoacyl-[acyl-carrier-protein] reductase (n-C4:0) (3OAR40), EC 1.1.1.100
   H+ + NADPH + acetoacetyl-acp → NADP+ + (r)-3-hydroxybutanoyl-[acyl-carrier protein]  (cytosol)
   Genes: Fasn

806. (3R)-3-Hydroxybutanoyl-[Acyl-Carrier-Protein] Hydro-Lyase Fatty Acid Biosynthesis (3HAD40), EC 4.2.1.58
   (r)-3-hydroxybutanoyl-[acyl-carrier protein] → h2o + but-2-enoyl-[acyl-carrier protein]  (cytosol)
   Genes: Fasn

807. enoyl-[acyl-carrier-protein] reductase (NADPH) (n-C4:0) (EAR40y), EC 2.3.1.86
   H+ + NADPH + but-2-enoyl-[acyl-carrier protein] → NADP+ + butyryl-acp (n-c4:0acp)  (cytosol)
   Genes: Fasn

808. fatty acid biosynthesis (n-C8:0ACP), lumped reaction (FAS80ACP_L)
   9 H+ + 6 NADPH + 3 malonyl coa c24h33n7o19p3s + acetyl-acp → 3 h2o + 3 co2 + 6 NADP+ + 3 CoA + octanoyl-acp  (cytosol)
   Genes: Fasn

809. Fatty Acyl Coenzyme A Synthase (N-C10:0CoA) (FAS100COA), EC 2.3.1.86
   3 H+ + 2 NADPH + octenoyl coenzyme a + malonyl coa c24h33n7o19p3s → h2o + co2 + 2 NADP+ + CoA + decanoyl-coa (n-c10:0coa)  (cytosol)
   Genes: Fasn or ((Fasn and LOC100763438) and Elovl5 and Elovl2)

810. acyl-CoA thioesterase (C10:0) (ACOATE100)
   h2o + decanoyl-coa (n-c10:0coa) → H+ + CoA + decanoate (n-c10:0)  (cytosol)
   Genes: Acot7 or Acot13 or Them4

811. fatty-acid--CoA ligase (n-C10:0) (FACOAL100i)
   atp c10h12n5o13p3 + CoA + decanoate (n-c10:0) → amp c10h12n5o7p + diphosphate + decanoyl-coa (n-c10:0coa)  (cytosol)
   Genes: Acsl1 or Acsl3

812. Fatty-Acyl Coenzyme A Synthase (N-C12:0CoA) (FAS120COA), EC 2.3.1.86
   3 H+ + 2 NADPH + malonyl coa c24h33n7o19p3s + decanoyl-coa (n-c10:0coa) → h2o + co2 + 2 NADP+ + CoA + dodecanoyl-coa (n-c12:0coa)  (cytosol)
   Genes: Fasn or ((Fasn and LOC100763438) and Elovl5 and Elovl2)

813. Fatty Acyl Coenzyme A Synthase (N-C8:0CoA), Lumped Reaction (FAS80COA_L), EC 2.3.1.86
   9 H+ + 6 NADPH + acetyl-coa + 3 malonyl coa c24h33n7o19p3s → 3 h2o + 3 co2 + 6 NADP+ + 3 CoA + octenoyl coenzyme a  (cytosol)
   Genes: Fasn

814. acyl-CoA thioesterase (C8:0) (ACOATE80)
   h2o + octenoyl coenzyme a → H+ + CoA + octanoate (n-c8:0)  (cytosol)
   Genes: Acot7 or Acot13

815. fatty-acid--CoA ligase (octanoate) (FACOAL80i)
   atp c10h12n5o13p3 + CoA + octanoate (n-c8:0) → amp c10h12n5o7p + diphosphate + octenoyl coenzyme a  (cytosol)
   Genes: LOC100767739 or LOC100767354 or Acsm3 or Acsf2

816. GapFill-R03778
   acetyl-coa + octenoyl coenzyme a ⇌ CoA + 3-oxodecanoyl-coa  (cytosol)
   Genes: Hadhb or Scp2

817. GapFill-R04743
   NAD+ + (s)-3-hydroxydecanoyl-coa ⇌ H+ + NADH + 3-oxodecanoyl-coa  (cytosol)
   Genes: Ehhadh or Hadha or Hadh

818. Very-Long-Chain 3-Oxoacyl Coenzyme A Synthase (HMR_2215)
   H+ + Lignoceroyl coenzyme A + malonyl coa c24h33n7o19p3s → co2 + CoA + 3-oxohexacosyl coenzyme a  (cytosol)
   Genes: Elovl5 or Elovl1 or Elovl4 or Elovl3 or Elovl7 or LOC100763438 or Elovl2

819. Very-Long-Chain 3-Oxoacyl Coenzyme A Reductase (HMR_2217)
   H+ + NADPH + 3-oxohexacosyl coenzyme a → NADP+ + 3-hydroxyhexacosanoyl coenzyme a  (cytosol)
   Genes: Hsd17b12

820. Very-Long-Chain (3R)-3-Hydroxyacyl Coenzyme A Dehydratase (HMR_2218)
   3-hydroxyhexacosanoyl coenzyme a → h2o + (2e)-hexacosenoyl coenzyme a  (cytosol)
   Genes: Hacd3 or Higd2a or Hacd1 or Hacd4 or Hacd2

821. Very-Long-Chain Enoyl Coenzyme A Reductase (HMR_2219)
   H+ + NADPH + (2e)-hexacosenoyl coenzyme a → NADP+ + hexacosanoyl coa n c260coa c47h82n7o17p3s  (cytosol)
   Genes: Tecr or Tecrl

822. fatty-acid--CoA ligase (n-C26:0) (FACOAL260)
   atp c10h12n5o13p3 + CoA + Hexacosanoic acid ⇌ amp c10h12n5o7p + diphosphate + hexacosanoyl coa n c260coa c47h82n7o17p3s  (cytosol)
   Genes: Slc27a5

823. Palmitoyl Coenzyme A Hydrolase (HMR_0342)
   h2o + hexacosanoyl coa n c260coa c47h82n7o17p3s → H+ + CoA + Hexacosanoic acid  (cytosol)
   Genes: LOC100753222 or LOC100753824 or Acot7 or Baat or LOC100756541 or Them5 or Them4 or LOC100772859 or LOC100773433 or LOC118238884

824. Very-Long-Chain 3-Oxoacyl Coenzyme A Synthase (HMR_2332)
   H+ + nervonyl coenzyme a + malonyl coa c24h33n7o19p3s → co2 + CoA + 3-oxo-hexacosenoyl coenzyme a  (cytosol)
   Genes: Elovl5 or Elovl1 or Elovl4 or Elovl3 or Elovl7 or LOC100763438 or Elovl2

825. Very-Long-Chain 3-Oxoacyl Coenzyme A Reductase (HMR_2334)
   H+ + NADPH + 3-oxo-hexacosenoyl coenzyme a → NADP+ + 3(s)-hydroxy-hexacosenoyl coenzyme a  (cytosol)
   Genes: Hsd17b12

826. Very-Long-Chain (3R)-3-Hydroxyacyl Coenzyme A Dehydratase (HMR_2336)
   3(s)-hydroxy-hexacosenoyl coenzyme a → h2o + trans,cis-2,17-hexacosadienoyl coenzyme a  (cytosol)
   Genes: Hacd3 or Higd2a or Hacd1 or Hacd4 or Hacd2

827. Very-Long-Chain Enoyl Coenzyme A Reductase (HMR_2338)
   H+ + NADPH + trans,cis-2,17-hexacosadienoyl coenzyme a → NADP+ + 17z-hexacosenoyl coenzyme a  (cytosol)
   Genes: Tecr or Tecrl

828. Long-Chain-Fatty-Acid Coenzyme A Ligase (HMR_0345)
   atp c10h12n5o13p3 + CoA + 17z-hexacosenoic acid ⇌ amp c10h12n5o7p + diphosphate + 17z-hexacosenoyl coenzyme a  (cytosol)
   Genes: Acsl4 or Acsbg1 or Acsl3 or Acsbg2 or Slc27a2 or Acsl1 or Acsl6 or Acsl5

829. Palmitoyl Coenzyme A Hydrolase (HMR_0346)
   h2o + 17z-hexacosenoyl coenzyme a → H+ + CoA + 17z-hexacosenoic acid  (cytosol)
   Genes: LOC100753222 or LOC100753824 or Acot7 or Baat or LOC100756541 or Them5 or Them4 or LOC100772859 or LOC100773433 or LOC118238884

830. Very-Long-Chain 3-Oxoacyl Coenzyme A Synthase (HMR_2361)
   H+ + malonyl coa c24h33n7o19p3s + 6Z,9Z-octadecadienoyl-CoA → co2 + CoA + 3-oxo-eicosadienoyl coenzyme a  (cytosol)
   Genes: Elovl5 or Elovl1 or Elovl4 or Elovl3 or Elovl7 or LOC100763438 or Elovl2

831. Very-Long-Chain 3-Oxoacyl Coenzyme A Reductase (HMR_2362)
   H+ + NADPH + 3-oxo-eicosadienoyl coenzyme a → NADP+ + 3(s)-hydroxy-3-oxo-eicosadienoyl coenzyme a  (cytosol)
   Genes: Hsd17b12

832. Very-Long-Chain (3R)-3-Hydroxyacyl Coenzyme A Dehydratase (HMR_2363)
   3(s)-hydroxy-3-oxo-eicosadienoyl coenzyme a → h2o + trans,cis-2,8,11-eicosatrienoyl coenzyme a  (cytosol)
   Genes: Hacd3 or Higd2a or Hacd1 or Hacd4 or Hacd2

833. Very-Long-Chain Enoyl Coenzyme A Reductase (HMR_2364)
   H+ + NADPH + trans,cis-2,8,11-eicosatrienoyl coenzyme a → NADP+ + 8z,11z-eicosadienoyl coenzyme a  (cytosol)
   Genes: Tecr or Tecrl

834. Long-Chain-Fatty-Acid Coenzyme A Ligase (HMR_0301)
   atp c10h12n5o13p3 + CoA + 8z,11z-eicosadienoic acid ⇌ amp c10h12n5o7p + diphosphate + 8z,11z-eicosadienoyl coenzyme a  (cytosol)
   Genes: Acsl4 or Acsbg1 or Acsl3 or Acsbg2 or Slc27a2 or Acsl1 or Acsl6 or Acsl5

835. Palmitoyl Coenzyme A Hydrolase (HMR_0302)
   h2o + 8z,11z-eicosadienoyl coenzyme a → H+ + CoA + 8z,11z-eicosadienoic acid  (cytosol)
   Genes: LOC100753222 or LOC100753824 or Acot7 or Baat or LOC100756541 or Them5 or Them4 or LOC100772859 or LOC100773433 or LOC118238884

836. HMR 2365 (HMR_2365)
   H+ + o2 + NADPH + 8z,11z-eicosadienoyl coenzyme a → 2 h2o + NADP+ + 5z,8z,11z-eicosatrienoyl coenzyme a  (cytosol)
   Genes: Fads2 or Fads1 or Fads3

837. Long-Chain-Fatty-Acid Coenzyme A Ligase (HMR_0305)
   atp c10h12n5o13p3 + CoA + 5z,8z,11z-eicosatrienoic acid ⇌ amp c10h12n5o7p + H+ + diphosphate + 5z,8z,11z-eicosatrienoyl coenzyme a  (cytosol)
   Genes: Acsl4 or Acsbg1 or Acsl3 or Acsbg2 or Slc27a2 or Acsl1 or Acsl6 or Acsl5

838. Palmitoyl Coenzyme A Hydrolase (HMR_0306)
   h2o + 5z,8z,11z-eicosatrienoyl coenzyme a → CoA + 5z,8z,11z-eicosatrienoic acid  (cytosol)
   Genes: LOC100753222 or LOC100753824 or Acot7 or Baat or LOC100756541 or Them5 or Them4 or LOC100772859 or LOC100773433 or LOC118238884

839. b-ketoacyl synthetase (palmitate, n-C16:0) (KAS8), EC 2.3.1.41, 2.3.1.85
   20 H+ + 14 NADPH + acetyl-coa + 7 malonyl coa c24h33n7o19p3s → 6 h2o + 7 co2 + 14 NADP+ + 8 CoA + hexadecanoate (n-c16:0)  (cytosol)
   Genes: Fasn or (Fasn and LOC100763438) or Elovl5 or Elovl2

840. RE3103 (RE3103C)
   H+ + gamma-linolenoyl-coa + malonyl coa c24h33n7o19p3s → co2 + CoA + 3-oxo-dihomo-gama-linolenoyl-coa  (cytosol)
   Genes: Elovl4 or LOC100763438 or Elovl5 or Elovl2

841. RE3165 (RE3165C)
   H+ + dihomo-gamma-linolenyl coenzyme a + malonyl coa c24h33n7o19p3s → co2 + CoA + 3-oxo-docosa-cis,cis,cis-10,13,16-trienoyl-coa  (cytosol)
   Genes: Elovl4 or LOC100763438 or Elovl5 or Elovl2

842. RE3166 (RE3166C)
   H+ + NADPH + 3-oxo-docosa-cis,cis,cis-10,13,16-trienoyl-coa ⇌ NADP+ + 3(s)-hydroxy-10,13,16-all-cis-docosatrienoyl-coa  (cytosol)

843. RE3167 (RE3167C)
   3(s)-hydroxy-10,13,16-all-cis-docosatrienoyl-coa ⇌ h2o + trans,cis,cis,cis-2,10,13,16-docosatetraenoyl-coa  (cytosol)

844. RE3168 (RE3168C)
   H+ + NADPH + trans,cis,cis,cis-2,10,13,16-docosatetraenoyl-coa ⇌ NADP+ + cis,cis,cis-10,13,16-docosatrienoyl-coa  (cytosol)

845. Long-Chain-Fatty-Acid Coenzyme A Ligase (HMR_0437)
   atp c10h12n5o13p3 + CoA + 10z,13z,16z-docosatriynoic acid ⇌ amp c10h12n5o7p + diphosphate + cis,cis,cis-10,13,16-docosatrienoyl-coa  (cytosol)
   Genes: Acsl4 or Acsbg1 or Acsl3 or Acsbg2 or Slc27a2 or Acsl1 or Acsl6 or Acsl5

846. Palmitoyl Coenzyme A Hydrolase (HMR_0438)
   h2o + cis,cis,cis-10,13,16-docosatrienoyl-coa → H+ + CoA + 10z,13z,16z-docosatriynoic acid  (cytosol)
   Genes: LOC100753222 or LOC100753824 or Acot7 or Baat or LOC100756541 or Them5 or Them4 or LOC100772859 or LOC100773433 or LOC118238884

847. RE3170 (RE3170C)
   H+ + eicosatetranoyl coenzyme a + malonyl coa c24h33n7o19p3s → co2 + CoA + 3-oxo-docosa-10,13,16,19-all-cis-tetraenoyl-coa  (cytosol)
   Genes: Elovl4 or LOC100763438 or Elovl5 or Elovl2

848. RE3171 (RE3171C)
   H+ + NADPH + 3-oxo-docosa-10,13,16,19-all-cis-tetraenoyl-coa ⇌ NADP+ + 3(s)-hydroxy-docosa-10,13,16,19-all-cis-tetraenoyl-coa  (cytosol)

849. RE3172 (RE3172C)
   3(s)-hydroxy-docosa-10,13,16,19-all-cis-tetraenoyl-coa ⇌ h2o + trans,cis,cis,cis,cis-2,10,13,16,19-docosapentaenoyl-coa  (cytosol)

850. RE3169 (RE3169C)
   H+ + NADPH + trans,cis,cis,cis,cis-2,10,13,16,19-docosapentaenoyl-coa ⇌ NADP+ + all-cis-10,13,16,19-docosatetraenoyl-coa  (cytosol)

851. Long-Chain-Fatty-Acid Coenzyme A Ligase (HMR_0389)
   atp c10h12n5o13p3 + CoA + 10z,13z,16z,19z-docosatetraenoic acid ⇌ amp c10h12n5o7p + diphosphate + all-cis-10,13,16,19-docosatetraenoyl-coa  (cytosol)
   Genes: Acsl4 or Acsbg1 or Acsl3 or Acsbg2 or Slc27a2 or Acsl1 or Acsl6 or Acsl5

852. Palmitoyl Coenzyme A Hydrolase (HMR_0390)
   h2o + all-cis-10,13,16,19-docosatetraenoyl-coa → H+ + CoA + 10z,13z,16z,19z-docosatetraenoic acid  (cytosol)
   Genes: LOC100753222 or LOC100753824 or Acot7 or Baat or LOC100756541 or Them5 or Them4 or LOC100772859 or LOC100773433 or LOC118238884

853. RE3174 (RE3174C)
   H+ + malonyl coa c24h33n7o19p3s + all-cis-10,13,16,19-docosatetraenoyl-coa → co2 + CoA + 3-oxo-tetracosa-12,15,18,21-all-cis-tetraenoyl-coa  (cytosol)
   Genes: Elovl4 or LOC100763438 or Elovl5 or Elovl2

854. acyl-CoA oxidase (n-6,C16:2) (ACOAD162n6p)
   o2 + cis,cis-palmito-7,10-dienoyl coenzyme a → hydrogen peroxide + trans,cis,cis-2,7,10-hexadecatrienoyl-coa  (peroxisome)
   Genes: Acox1

855. RE1517X
   FAD + cis,cis-palmito-7,10-dienoyl coenzyme a ⇌ FADH2 + trans,cis,cis-2,7,10-hexadecatrienoyl-coa  (peroxisome)
   Genes: Acox1 or Acox3

856. 3-hydroxyacyl-CoA dehydratase (n-6,C16:2) (RE1522X)
   h2o + trans,cis,cis-2,7,10-hexadecatrienoyl-coa ⇌ (3S)-3-Hydroxy-cis,cis-palmito-7,10-dienoyl-CoA  (peroxisome)
   Genes: Hsd17b4 or Ehhadh

857. 3-hydroxyacyl-CoA dehydrogenase (n-6,C16:2) (RE1525X)
   NAD+ + (3S)-3-Hydroxy-cis,cis-palmito-7,10-dienoyl-CoA → H+ + NADH + 3-oxo-(7Z,10Z)-hexadecadienoyl-CoA  (peroxisome)
   Genes: Hsd17b4 or Ehhadh

858. acetyl-CoA C-acyltransferase (n-6,C16:2) (RE1532X)
   CoA + 3-oxo-(7Z,10Z)-hexadecadienoyl-CoA → acetyl-coa + cis,cis-myristo-5,8-dienoyl coenzyme a  (peroxisome)
   Genes: LOC100754813 or LOC100753943

859. acyl-CoA dehydrogenase (n-9,C18:1) (ACOAD181n9m)
   FAD + 9-octadecenoyl-coa; cis-9-octadecenoyl-coa → FADH2 + (2E,9Z)-octadecadienoyl-CoA(4-)  (mitochondrion)
   Genes: Acadl or Acadvl or Acad9

860. acyl-CoA dehydrogenase (n-3,C18:3) (ACOAD183n3m)
   FAD → FADH2  (mitochondrion)
   Genes: Acadl or Acadvl or Acad9

861. acyl-CoA oxidase (n-3,C18:3) (ACOAD183n3p)
   o2 → hydrogen peroxide  (peroxisome)
   Genes: Acox1

862. acyl-CoA oxidase (n-3,C20:4) (ACOAD204n3p)
   o2 + eicosatetranoyl-coa; (8z,11z,14z,17z)-eicosatetraenoyl-coa → hydrogen peroxide + eicosa-2e,8z,11z,14z,17z-pentaenoyl-coa  (peroxisome)
   Genes: Acox1

863. 3-hydroxyacyl-CoA dehydratase (n-3,C20:4) (3HAD204n3p)
   h2o + eicosa-2e,8z,11z,14z,17z-pentaenoyl-coa ⇌ 3(s)-hydroxy-all-cis-8,11,14,17-eicosatetraenoyl-coa  (peroxisome)
   Genes: Hsd17b4 or Ehhadh

864. 3-hydroxyacyl-CoA dehydrogenase (n-3,C20:4) (3HDH204n3p)
   NAD+ + 3(s)-hydroxy-all-cis-8,11,14,17-eicosatetraenoyl-coa → H+ + NADH + 3-oxo-eicosa-8,11,14,17-all-cis-tetraenoyl-coa  (peroxisome)
   Genes: Hsd17b4 or Ehhadh

865. acetyl-CoA C-acyltransferase (n-3,C20:4) (ACACT204n3p)
   CoA + 3-oxo-eicosa-8,11,14,17-all-cis-tetraenoyl-coa → acetyl-coa + stearidonyl coenzyme a  (peroxisome)
   Genes: LOC100754813 or LOC100753943

866. acyl-CoA oxidase (n-6,C24:4) (ACOAD244n6p)
   o2 + tetracosatetraenoyl coenzyme a → hydrogen peroxide + 2-trans-9,12,15,18-all-cis-tetracosapentaenoyl-coa  (peroxisome)
   Genes: Acox1

867. 3-hydroxyacyl-CoA dehydratase (n-6,C24:4) (3HAD244n6p)
   h2o + 2-trans-9,12,15,18-all-cis-tetracosapentaenoyl-coa ⇌ 3(s)-hydroxy-tetracosa-12,15,18,21-all-cis-tetraenoyl-coa  (peroxisome)
   Genes: Hsd17b4 or Ehhadh

868. 3-hydroxyacyl-CoA dehydrogenase (n-6,C24:4) (3HDH244n6p)
   NAD+ + 3(s)-hydroxy-tetracosa-12,15,18,21-all-cis-tetraenoyl-coa → H+ + NADH + 3-oxo-tetracosa-9,12,15,18-all-cis-tetraenoyl-coa  (peroxisome)
   Genes: Hsd17b4 or Ehhadh

869. acetyl-CoA C-acyltransferase (n-6,C24:4) (ACACT244n6p)
   CoA + 3-oxo-tetracosa-9,12,15,18-all-cis-tetraenoyl-coa → acetyl-coa + adrenyl coenzyme a  (peroxisome)
   Genes: LOC100754813 or LOC100753943

870. acyl-CoA oxidase (n-6,C24:5) (ACOAD245n6p)
   o2 + tetracosapentaenoyl coenzyme a, n-6 → hydrogen peroxide + (6Z,9Z,12Z,15Z)-tetracosahexaenoyl-CoA  (peroxisome)
   Genes: Acox1

871. 3-hydroxyacyl-CoA dehydratase (n-6,C24:5) (3HAD245n6p)
   h2o + (6Z,9Z,12Z,15Z)-tetracosahexaenoyl-CoA ⇌ (S)-3-hydroxy-(6Z,9Z,12Z,15Z,18Z)-tetracosapentaenoyl-CoA  (peroxisome)
   Genes: Hsd17b4 or Ehhadh

872. 3-hydroxyacyl-CoA dehydrogenase (n-6,C24:5) (RE3156X)
   NAD+ + (S)-3-hydroxy-(6Z,9Z,12Z,15Z,18Z)-tetracosapentaenoyl-CoA → H+ + NADH + (6Z,9Z,12Z,15Z,18Z)-3-oxotetracosapentaenoyl-CoA(4-)  (peroxisome)
   Genes: Hsd17b4 or Ehhadh

873. acetyl-CoA C-acyltransferase (n-6,C24:5) (ACACT245n6p)
   CoA + (6Z,9Z,12Z,15Z,18Z)-3-oxotetracosapentaenoyl-CoA(4-) → acetyl-coa + docosa-4,7,10,13,16-pentaenoyl coenzyme a  (peroxisome)
   Genes: LOC100754813 or LOC100753943

874. Enoyl Coenzyme A Hydratase (RE3159X)
   h2o + trans-2-all-cis-6,9,12,15,18-tetracosahexaenoyl coenzyme a ⇌ (S)-3-hydroxy-(6Z,9Z,12Z,15Z,18Z)-tetracosapentaenoyl-CoA  (peroxisome)
   Genes: Ehhadh

875. acyl-CoA oxidase (n-3,C24:6) (ACOAD246n3p)
   o2 + tetracosahexaenoyl coenzyme a → hydrogen peroxide + coa molecule that has a modified version of the same 24-carbon fatty acid, with a hydroxyl group added at the third carbon position  (peroxisome)
   Genes: Acox1

876. 3-hydroxyacyl-CoA dehydratase (n-3,C24:6) (3HAD246n3p)
   h2o + coa molecule that has a modified version of the same 24-carbon fatty acid, with a hydroxyl group added at the third carbon position ⇌ (3s)-hydroxy-tetracosa-6,9,12,15,18,21-all-cis-hexaenoyl coenzyme a  (peroxisome)
   Genes: Hsd17b4 or Ehhadh

877. 3-hydroxyacyl-CoA dehydrogenase (n-3,C24:6) (3HDH246n3p)
   NAD+ + (3s)-hydroxy-tetracosa-6,9,12,15,18,21-all-cis-hexaenoyl coenzyme a → H+ + NADH + 3-oxo-(6Z,9Z,12Z,15Z,18Z,21Z)-tetracosahexaenoyl-CoA  (peroxisome)
   Genes: Hsd17b4 or Ehhadh

878. acetyl-CoA C-acyltransferase (n-3,C24:6) (ACACT246n3p)
   CoA + 3-oxo-(6Z,9Z,12Z,15Z,18Z,21Z)-tetracosahexaenoyl-CoA → acetyl-coa + cervonyl coenzyme a  (peroxisome)
   Genes: LOC100754813 or LOC100753943

879. acyl-CoA oxidase (n-3,C22:6) (ACOAD226n3p)
   o2 + cervonyl coenzyme a → hydrogen peroxide + (2E,4Z,7Z,10Z,13Z,16Z,19Z)-docosaheptaenoyl-coenzyme A  (peroxisome)
   Genes: Acox1

880. 3-hydroxyacyl-CoA dehydratase (n-3,C22:6) (3HAD226n3p)
   h2o + (2E,4Z,7Z,10Z,13Z,16Z,19Z)-docosaheptaenoyl-coenzyme A ⇌ 3(s)-hydroxy-docosa-7,10,13,16-all-cis-tetraenoyl-coa  (peroxisome)
   Genes: Hsd17b4 or Ehhadh

881. 3-hydroxyacyl-CoA dehydrogenase (n-3,C22:6) (3HDH226n3p)
   NAD+ + 3(s)-hydroxy-docosa-7,10,13,16-all-cis-tetraenoyl-coa → H+ + NADH + (7Z,10Z,13Z,16Z)-3-oxodocosatetraenoyl-CoA(4-)  (peroxisome)
   Genes: Hsd17b4 or Ehhadh

882. acetyl-CoA C-acyltransferase (n-3,C22:6) (ACACT226n3p)
   CoA + (7Z,10Z,13Z,16Z)-3-oxodocosatetraenoyl-CoA(4-) → acetyl-coa + timnodonyl coenzyme a  (peroxisome)
   Genes: LOC100754813 or LOC100753943

883. Beta oxidation of long chain fatty acid (FAOXC226205x)
   h2o + o2 + CoA + NADPH + NAD+ + cervonyl coenzyme a → hydrogen peroxide + acetyl-coa + NADP+ + NADH + timnodonyl coenzyme a  (peroxisome)
   Genes: Acox1 and (Hsd17b4 or Ehhadh) and (Scp2 or LOC100753943 or LOC100754813)

884. Enoyl Coenzyme A Hydratase (RE3140X)
   h2o + trans-2-all-cis-6,9,12,15,18,21-tetracosaheptaenoyl coenzyme a ⇌ (3s)-hydroxy-tetracosa-6,9,12,15,18,21-all-cis-hexaenoyl coenzyme a  (peroxisome)
   Genes: Ehhadh

885. acyl-CoA oxidase (n-C26:0) (ACOAD260p)
   o2 + hexacosanoyl coa n c260coa c47h82n7o17p3s → hydrogen peroxide + trans-2,3-dehydrohexacosanoyl-coa  (peroxisome)
   Genes: Acox1

886. 3-hydroxyacyl-CoA dehydratase (n-C26:0) (3HAD260p)
   h2o + trans-2,3-dehydrohexacosanoyl-coa ⇌ 3-hydroxyhexacosanoyl coa  (peroxisome)
   Genes: Hsd17b4 or Ehhadh

887. acetyl-CoA C-acyltransferase (n-C26:0) (ACACT260p)
   CoA + 3-hydroxyhexacosanoyl coa → acetyl-coa + Lignoceroyl coenzyme A  (peroxisome)
   Genes: LOC100754813 or LOC100753943

888. Beta Oxidation of Long Chain Fatty Acid (FAOXC240200x)
   2 h2o + 2 o2 + 2 CoA + 2 NAD+ + Lignoceroyl coenzyme A → 2 hydrogen peroxide + 2 H+ + 2 acetyl-coa + 2 NADH + arachidyl coenzyme a  (peroxisome)
   Genes: (Acox1 and Hsd17b4 and LOC100754813) or (LOC100754813 and Acox1 and Ehhadh) or (Acox1 and LOC100754813 and Ehhadh) or (Hsd17b4 and LOC100754813 and Acox1)

889. acyl-CoA oxidase (n-C20:0) (HMR_3070)
   o2 + arachidyl coenzyme a → hydrogen peroxide + trans-2-icosenoyl-CoA(4-)  (peroxisome)
   Genes: Acox1

890. 3-hydroxyacyl-CoA dehydratase (n-C20:0) (HMR_3071)
   h2o + trans-2-icosenoyl-CoA(4-) ⇌ 3-hydroxyeicosanoyl-coa (4-)  (peroxisome)
   Genes: Hsd17b4 or Ehhadh

891. 3-hydroxyacyl-CoA dehydrogenase (n-C20:0) (HMR_3072)
   NAD+ + 3-hydroxyeicosanoyl-coa (4-) → H+ + NADH + 3-oxoicosanoyl-coa(4-)  (peroxisome)
   Genes: Hsd17b4 or Ehhadh

892. acetyl-CoA C-acyltransferase (n-C20:0) (HMR_3073)
   CoA + 3-oxoicosanoyl-coa(4-) → acetyl-coa + stearoyl-coa (n-c18:0coa)  (peroxisome)
   Genes: LOC100754813 or LOC100753943

893. Beta oxidation of long chain fatty acid (FAOXC180x)
   h2o + o2 + CoA + NAD+ + stearoyl-coa (n-c18:0coa) → hydrogen peroxide + H+ + acetyl-coa + NADH + palmitoyl-coa (n-c16:0coa)  (peroxisome)
   Genes: Acox1 and (Hsd17b4 or Ehhadh) and (Scp2 or LOC100753943 or LOC100754813)

894. acyl-CoA oxidase (n-C16:0) (ACOAO7p)
   o2 + palmitoyl-coa (n-c16:0coa) → hydrogen peroxide + trans-hexadec-2-enoyl-coa  (peroxisome)
   Genes: Acox1

895. 3-hydroxyacyl-CoA dehydratase (n-C16:0) (r0717)
   h2o + trans-hexadec-2-enoyl-coa ⇌ (s)-3-hydroxyhexadecanoyl-coa  (peroxisome)
   Genes: Ehhadh

896. 3-hydroxyacyl-CoA dehydrogenase (n-C16:0) (r0715)
   NAD+ + (s)-3-hydroxyhexadecanoyl-coa → H+ + NADH + 3-oxohexadecanoyl-coa  (peroxisome)
   Genes: Hsd17b4 or Ehhadh

897. acetyl-CoA C-acyltransferase (n-C16:0) (ACACT7p), EC 2.3.1.155, 2.3.1.16, 2.3.1.9
   CoA + 3-oxohexadecanoyl-coa → acetyl-coa + tetradecanoyl-coa (n-c14:0coa)  (peroxisome)
   Genes: LOC100754813 or LOC100753943

898. acyl-CoA oxidase (n-C14:0) (ACOAD140p)
   o2 + tetradecanoyl-coa (n-c14:0coa) → hydrogen peroxide + (2e)-tetradecenoyl coenzyme a  (peroxisome)
   Genes: Acox3 or Acox1

899. 3-hydroxyacyl-CoA dehydratase (n-C14:0) (3HAD140p)
   h2o + (2e)-tetradecenoyl coenzyme a ⇌ (s)-3-hydroxytetradecanoyl-coa  (peroxisome)
   Genes: Hsd17b4 or Ehhadh

900. 3-hydroxyacyl-CoA dehydrogenase (n-C14:0) (r0719)
   NAD+ + (s)-3-hydroxytetradecanoyl-coa → H+ + NADH + 3-oxotetradecanoyl-coa  (peroxisome)
   Genes: Hsd17b4 or Ehhadh

901. acetyl-CoA C-acyltransferase (n-C14:0) (ACACT6p), EC 2.3.1.16, 2.3.1.9
   CoA + 3-oxotetradecanoyl-coa → acetyl-coa + dodecanoyl-coa (n-c12:0coa)  (peroxisome)
   Genes: LOC100754813 or LOC100753943

902. acyl-CoA oxidase (n-C12:0) (r1443)
   o2 + dodecanoyl-coa (n-c12:0coa) → hydrogen peroxide + trans-dodec-2-enoyl-coa  (peroxisome)
   Genes: Acox3 or Acox1

903. 3-hydroxyacyl-CoA dehydratase (n-C12:0) (r0661)
   h2o + trans-dodec-2-enoyl-coa ⇌ (s)-3-hydroxydodecanoyl-coa  (peroxisome)
   Genes: Ehhadh

904. 3-hydroxyacyl-CoA dehydrogenase (n-C12:0) (r0723)
   NAD+ + (s)-3-hydroxydodecanoyl-coa → H+ + NADH + 3-oxododecanoyl-coa  (peroxisome)
   Genes: Hsd17b4 or Ehhadh

905. acetyl-CoA C-acyltransferase (n-C12:0) (ACACT5p), EC 2.3.1.9
   CoA + 3-oxododecanoyl-coa → acetyl-coa + decanoyl-coa (n-c10:0coa)  (peroxisome)
   Genes: LOC100754813 or LOC100753943

906. peroxisomal acyl-CoA thioesterase (C10:0) (ACOATE100p)
   h2o + decanoyl-coa (n-c10:0coa) → H+ + CoA + decanoate (n-c10:0)  (peroxisome)
   Genes: Them5 or LOC100773433

907. Fatty acid CoA ligase decanoate peroxisomal (FACOAL100p), EC 6.2.1.3
   CoA + atp c10h12n5o13p3 + decanoate (n-c10:0) ⇌ diphosphate + amp c10h12n5o7p + decanoyl-coa (n-c10:0coa)  (peroxisome)
   Genes: Mecr

908. acyl-CoA oxidase (n-C10:0) (r1445)
   o2 + decanoyl-coa (n-c10:0coa) → hydrogen peroxide + trans-dec-2-enoyl-coa  (peroxisome)
   Genes: Acox3 or Acox1

909. 3-hydroxyacyl-CoA dehydratase (n-C10:0) (r0729)
   h2o + trans-dec-2-enoyl-coa ⇌ (s)-3-hydroxydecanoyl-coa  (peroxisome)
   Genes: Ehhadh

910. (S)-Hydroxydecanoyl-CoA:NAD+ oxidoreductase Fatty acid elongation in mitochondria / Fatty acid metabolism EC:1.1.1.211 EC:1.1.1.35 (r0727)
   NAD+ + (s)-3-hydroxydecanoyl-coa → H+ + NADH + 3-oxodecanoyl-coa  (peroxisome)
   Genes: Ehhadh

911. acetyl-CoA C-acyltransferase (n-C10:0) (ACACT4p), EC 2.3.1.16, 2.3.1.9
   CoA + 3-oxodecanoyl-coa → acetyl-coa + octanoyl-coa (n-c8:0coa)  (peroxisome)
   Genes: LOC100754813 or LOC100753943

912. peroxisomal acyl-CoA thioesterase (C14:0) (ACOATE140p)
   h2o + tetradecanoyl-coa (n-c14:0coa) → H+ + CoA + tetradecanoate (n-c14:0)  (peroxisome)
   Genes: Them5 or LOC100773433

913. fatty-acid--CoA ligase (n-C14:0) (FACOAL140x)
   CoA + atp c10h12n5o13p3 + tetradecanoate (n-c14:0) → diphosphate + amp c10h12n5o7p + tetradecanoyl-coa (n-c14:0coa)  (peroxisome)
   Genes: Acsl3

914. peroxisomal acyl-CoA thioesterase (C16:0) (PTE2x), EC 3.1.2.2, 3.1.2.22
   h2o + palmitoyl-coa (n-c16:0coa) → H+ + CoA + hexadecanoate (n-c16:0)  (peroxisome)
   Genes: LOC100761464 or LOC100772859 or LOC100773723 or LOC100753522 or LOC100753222 or Ppt1 or Ppt2

915. fatty-acid--CoA ligase (n-C16:0) (FACOAL160x)
   CoA + atp c10h12n5o13p3 + hexadecanoate (n-c16:0) → diphosphate + amp c10h12n5o7p + palmitoyl-coa (n-c16:0coa)  (peroxisome)
   Genes: Acsl1 or Acsl3 or Acsbg1 or Acsl4 or Acsl6 or LOC100772169 or Acsbg2 or Acsl5 or LOC100773414 or Slc27a3

916. acyl-CoA oxidase (n-C18:0) (HMR_3074)
   o2 + stearoyl-coa (n-c18:0coa) → hydrogen peroxide + trans-octadec-2-enoyl-coa  (peroxisome)
   Genes: Acox1

917. peroxisomal acyl-CoA thioesterase (C18:12) (ACOATE1812p)
   h2o + trans-octadec-2-enoyl-coa → H+ + CoA + elaidate  (peroxisome)
   Genes: Them5 or LOC100773433

918. fatty-acid--CoA ligase (n-C18:13) (FACOAL1812x)
   CoA + atp c10h12n5o13p3 + elaidate → diphosphate + amp c10h12n5o7p + trans-octadec-2-enoyl-coa  (peroxisome)
   Genes: Acsl1 or Acsl3 or Acsl4 or Acsl5 or Acsl6 or Acsbg1 or Acsbg2 or LOC100773414

919. 3-hydroxyacyl-CoA dehydratase (n-C18:0) (HMR_3075)
   h2o + trans-octadec-2-enoyl-coa ⇌ 3-hydroxyoctadecanoyl-coa(4-)  (peroxisome)
   Genes: Hsd17b4 or Ehhadh

920. 3-hydroxyacyl-CoA dehydrogenase (n-C18:0) (HMR_3076)
   NAD+ + 3-hydroxyoctadecanoyl-coa(4-) → H+ + NADH + 3-oxooctadecanoyl-coa(4-)  (peroxisome)
   Genes: Hsd17b4 or Ehhadh

921. acetyl-CoA C-acyltransferase (n-C18:0) (ACACT8p)
   CoA + 3-oxooctadecanoyl-coa(4-) → acetyl-coa + palmitoyl-coa (n-c16:0coa)  (peroxisome)
   Genes: LOC100754813 or LOC100753943

922. peroxisomal acyl-CoA thioesterase (C18:0) (RE0344X)
   h2o + stearoyl-coa (n-c18:0coa) → H+ + CoA + octadecanoate (n-c18:0)  (peroxisome)
   Genes: LOC100761464 or LOC100772859 or LOC100773723 or LOC100753522 or LOC100773433 or Baat

923. fatty-acid--CoA ligase (n-C18:0) (FACOAL180x)
   CoA + atp c10h12n5o13p3 + octadecanoate (n-c18:0) → diphosphate + amp c10h12n5o7p + stearoyl-coa (n-c18:0coa)  (peroxisome)
   Genes: Acsl1 or Acsl3 or Acsl4 or Acsl5 or Acsl6 or Acsbg1 or Acsbg2 or LOC100773414

924. peroxisomal acyl-CoA thioesterase (C20:0) (RE0577X)
   h2o + arachidyl coenzyme a → H+ + CoA + arachidate  (peroxisome)
   Genes: LOC100761464 or LOC100772859 or LOC100773723 or LOC100753522 or Ppt1 or LOC100773433

925. fatty-acid--CoA ligase (n-C20:0) (FACOAL200x)
   CoA + atp c10h12n5o13p3 + arachidate → diphosphate + amp c10h12n5o7p + arachidyl coenzyme a  (peroxisome)
   Genes: Acsl1 or Acsl3 or Acsl4 or Acsl5 or Acsl6 or Acsbg2 or LOC100773414

926. Beta oxidation of long chain fatty acid (FAOXC240220x)
   h2o + o2 + CoA + NAD+ + Lignoceroyl coenzyme A → hydrogen peroxide + H+ + acetyl-coa + NADH + docosanoyl coenzyme a  (peroxisome)
   Genes: Acox1 and (Hsd17b4 or Ehhadh) and (Scp2 or LOC100753943 or LOC100754813)

927. Beta oxidation of long chain fatty acid (FAOXC220200x)
   h2o + o2 + CoA + NAD+ + docosanoyl coenzyme a → hydrogen peroxide + H+ + acetyl-coa + NADH + arachidyl coenzyme a  (peroxisome)
   Genes: Acox1 and (Hsd17b4 or Ehhadh) and (Scp2 or LOC100753943 or LOC100754813)

928. acyl-CoA oxidase (n-C22:0) (HMR_3066)
   o2 + docosanoyl coenzyme a → hydrogen peroxide + (2e)-docosenoyl coenzyme a  (peroxisome)
   Genes: Acox1

929. 3-hydroxyacyl-CoA dehydratase (n-C22:0) (HMR_3067)
   h2o + (2e)-docosenoyl coenzyme a ⇌ 3-hydroxydocosanoyl-coa (4-)  (peroxisome)
   Genes: Hsd17b4 or Ehhadh

930. 3-hydroxyacyl-CoA dehydrogenase (n-C22:0) (HMR_3068)
   NAD+ + 3-hydroxydocosanoyl-coa (4-) → H+ + NADH + 3-oxodocosanoyl-coa(4-)  (peroxisome)
   Genes: Hsd17b4 or Ehhadh

931. acetyl-CoA C-acyltransferase (n-C22:0) (HMR_3069)
   CoA + 3-oxodocosanoyl-coa(4-) → acetyl-coa + arachidyl coenzyme a  (peroxisome)
   Genes: LOC100754813 or LOC100753943

932. peroxisomal acyl-CoA thioesterase (C22:0) (RE0578X)
   h2o + docosanoyl coenzyme a → H+ + CoA + behenate, docosanoate  (peroxisome)
   Genes: LOC100761464 or LOC100772859 or LOC100773723 or LOC100753522 or LOC100773433 or Baat

933. fatty-acid--CoA ligase (n-C22:0) (FACOAL220x)
   CoA + atp c10h12n5o13p3 + behenate, docosanoate → diphosphate + amp c10h12n5o7p + docosanoyl coenzyme a  (peroxisome)
   Genes: Acsl1 or Acsl3 or Slc27a2 or Slc27a2 or Acsl4 or Acsl6 or LOC100772169 or Acsbg2 or Acsl5 or LOC100773414

934. acyl-CoA oxidase (n-C24:0) (HMR_3062)
   o2 + Lignoceroyl coenzyme A → hydrogen peroxide + (2e)-tetracosenoyl-coa  (peroxisome)
   Genes: Acox1

935. 3-hydroxyacyl-CoA dehydratase (n-C24:0) (HMR_3063)
   h2o + (2e)-tetracosenoyl-coa ⇌ 3-hydroxytetracosanoyl-coa  (peroxisome)
   Genes: Hsd17b4 or Ehhadh

936. 3-hydroxyacyl-CoA dehydrogenase (n-C24:0) (HMR_3064)
   NAD+ + 3-hydroxytetracosanoyl-coa → H+ + NADH + 3-oxotetracosanoyl-coa  (peroxisome)
   Genes: Hsd17b4 or Ehhadh

937. acetyl-CoA C-acyltransferase (n-C24:0) (HMR_3065)
   CoA + 3-oxotetracosanoyl-coa → acetyl-coa + docosanoyl coenzyme a  (peroxisome)
   Genes: LOC100754813 or LOC100753943

938. peroxisomal acyl-CoA thioesterase (C24:0) (RE0579X)
   h2o + Lignoceroyl coenzyme A → H+ + CoA + lignocerate; tetracosanoic acid  (peroxisome)
   Genes: LOC100761464 or LOC100772859 or LOC100773723 or LOC100753522 or LOC100773433 or Baat

939. fatty-acid--CoA ligase (n-C24:0) (FACOAL240x)
   CoA + atp c10h12n5o13p3 + lignocerate; tetracosanoic acid → diphosphate + amp c10h12n5o7p + Lignoceroyl coenzyme A  (peroxisome)
   Genes: Acsf3 or Slc27a1 or Acsbg2 or LOC100773414 or Slc27a2 or Slc27a3 or Slc27a4 or Slc27a5 or Slc27a6

940. acyl-coenzyme A thioesterase (n-C18:1CoA) (ACOATE181)
   h2o + 9-octadecenoyl-coa; cis-9-octadecenoyl-coa → H+ + CoA + octadecenoate (n-c18:1)  (cytosol)
   Genes: Acot7 or Acot11 or Acot13 or Acot12 or Them4

941. C181 fatty acid activation (FACOAL181i)
   atp c10h12n5o13p3 + CoA + octadecenoate (n-c18:1) → amp c10h12n5o7p + diphosphate + octadecenoyl-coa (n-c18:1coa)  (cytosol)
   Genes: Acsl1 or Acsl3 or Acsbg1 or Acsl4 or Acsl6 or LOC100772169 or Acsbg2 or Acsl5 or LOC100773414 or Slc27a3

942. HMR 2359 (HMR_2359)
   H+ + o2 + NADPH + octadecenoyl-coa (n-c18:1coa) → 2 h2o + NADP+ + 6Z,9Z-octadecadienoyl-CoA  (cytosol)
   Genes: Fads2 or Fads1 or Fads3

943. acyl-CoA thioesterase (C18:22) (HMR_0276)
   h2o + 6Z,9Z-octadecadienoyl-CoA → H+ + CoA + linoelaidic acid (all trans c18:2)  (cytosol)
   Genes: Acot7 or Acot11 or Acot13 or LOC100773433

944. fatty-acid--CoA ligase (FACOAL1822)
   atp c10h12n5o13p3 + CoA + linoelaidic acid (all trans c18:2) → amp c10h12n5o7p + diphosphate + 6Z,9Z-octadecadienoyl-CoA  (cytosol)
   Genes: Acsl1 or Acsl3 or Acsbg1 or Acsl4 or Acsl6 or LOC100772169 or Acsbg2 or Acsl5 or LOC100773414 or Slc27a3

945. mitochondrial acyl-CoA thioesterase (C18:1) (ACOATE181m)
   h2o + 9-octadecenoyl-coa; cis-9-octadecenoyl-coa → CoA + H+ + octadecenoate (n-c18:1); cis-9-octadecenoate  (mitochondrion)
   Genes: Acot7 or Acot11 or Acot13 or Them4 or Them5

946. alpha-Methylacyl-CoA racemase (dimethyl-nonanoyl-CoA) (AMACRDMNm)
   4,8 dimethylnonanoyl-coa ⇌ 4(s),8-dimethyl-nonanoyl-coa  (mitochondrion)
   Genes: LOC100758278

947. acyl-CoA dehydrogenase (dimethyl-nonanoyl-CoA) (ACOADDMNm)
   FAD + 4(s),8-dimethyl-nonanoyl-coa → FADH2 + 4(r),8-dimethyl-trans-2-nonenoyl coenzyme a  (mitochondrion)
   Genes: Acadl or Acadvl or Acad9

948. 3-hydroxyacyl-CoA dehydratase (dimethyl-nonanoyl-CoA) (3HADDMNm)
   h2o + 4(r),8-dimethyl-trans-2-nonenoyl coenzyme a ⇌ 3(s)-hydroxy-4(r),8-dimethyl-nonanoyl-coa  (mitochondrion)
   Genes: Hadha

949. 3-hydroxyacyl-CoA dehydrogenase (dimethyl-nonanoyl-CoA) (3HDHDMNm)
   NAD+ + 3(s)-hydroxy-4(r),8-dimethyl-nonanoyl-coa → H+ + NADH + 3-oxo-4(r),8-dimethyl-nonanoyl-coa  (mitochondrion)
   Genes: Hadha

950. acetyl-CoA C-acyltransferase (dimethyl-nonanoyl-CoA) (ACACTDMNm)
   CoA + 3-oxo-4(r),8-dimethyl-nonanoyl-coa → acetyl-coa + 2,6 dimethylheptanoyl-coa  (mitochondrion)
   Genes: Acaa2 or Hadhb

951. alpha-Methylacyl-CoA racemase (dimethyl-heptanoyl-CoA) (AMACRDMHPm)
   2,6 dimethylheptanoyl-coa ⇌ 2(s),6-dimethyl-heptanoyl-coa  (mitochondrion)
   Genes: LOC100758278

952. acyl-CoA dehydrogenase (dimethyl-heptanoyl-CoA) (ACOADDMHPm)
   FAD + 2(s),6-dimethyl-heptanoyl-coa → FADH2 + 2,6-dimethyl-trans-2-heptenoyl coenzyme a  (mitochondrion)
   Genes: Acadl or Acadvl or Acad9

953. 3-hydroxyacyl-CoA dehydratase (dimethyl-heptanoyl-CoA) (3HADDMHPm)
   h2o + 2,6-dimethyl-trans-2-heptenoyl coenzyme a ⇌ 3(s)-hydroxy-2(s),6-dimethyl-heptanoyl-coa  (mitochondrion)
   Genes: Hadha